One subsystem of Achromobacter xylosoxidans GCA_028462445.1 (cristalzucsd/Achromobacter_xylosoxidans), a genome-scale metabolic model of Achromobacter xylosoxidans: 159 reactions and 31 genes (part 2 of 2).
The model file names no subsystems; reactions are grouped by the subsystem or pathway that their identifiers have in BiGG, VMH, KEGG or MetaCyc, so a group may be only a fragment of its pathway.

- H2O + Phosphatidylglycerophosphate (dioctadecanoyl, n-C18:0) -> Phosphatidylglycerol (dioctadecanoyl, n-C18:0) + Phosphate in the periplasm. Phosphatidylglycerol phosphate phosphatase (periplasm, n-C18:0) (EC 3.1.3.27), encoded by G_MDC6164965__46__1 [MDC6164965.1]. MetaNetX MNXR102566.
- 2-tetradec-7-enoyl-sn-glycerol 3-phosphate + H2O -> 2 H+ + Glycerol 3-phosphate + Tetradecenoate (n-C14:1) in the cytoplasm. Lysophospholipase L2 (2-acylglycerophosphotidate, n-C14:1) (EC 3.1.1.5), encoded by G_MDC6160579__46__1 [MDC6160579.1]. MetaNetX MNXR101164.
- ATP + Tetradecenoate (n-C14:1) + 2-Acyl-sn-glycero-3-phosphoethanolamine (n-C14:1) -> Phosphatidylethanolamine (ditetradec-7-enoyl, n-C14:1) + Diphosphate + AMP in the cytoplasm. 2-acyl-glycerophospho-ethanolamine acyltransferase (n-C14:1), encoded by G_MDC6160441__46__1 [MDC6160441.1]. MetaNetX MNXR94759.
- ATP + 2-Acyl-sn-glycero-3-phosphoglycerol (n-C14:1) + Tetradecenoate (n-C14:1) -> Diphosphate + Phosphatidylglycerol (ditetradec-7-enoyl, n-C14:1) + AMP in the cytoplasm. 2-acyl-glycerophospho-glycerol acyltransferase (n-C14:1), encoded by G_MDC6164475__46__1 [MDC6164475.1] or G_MDC6165537__46__1 [MDC6165537.1] or G_MDC6165177__46__1 [MDC6165177.1] or G_MDC6160020__46__1 [MDC6160020.1] or G_MDC6164785__46__1 [MDC6164785.1] or G_MDC6160441__46__1 [MDC6160441.1]. MetaNetX MNXR94773.
- Glycerophosphoserine + H2O -> H+ + Glycerol 3-phosphate + L-Serine in the cytoplasm. Glycerophosphodiester phosphodiesterase (Glycerophosphoserine) (EC 3.1.4.46), encoded by G_MDC6162000__46__1 [MDC6162000.1]. Rhea 29877, 29875; MetaNetX MNXR100412.
- H+ + Phosphatidylserine (ditetradecanoyl, n-C14:0) -> Phosphatidylethanolamine (ditetradecanoyl, n-C14:0) + CO2 in the cytoplasm. Phosphatidylserine decarboxylase (n-C14:0), encoded by G_MDC6163339__46__1 [MDC6163339.1]. MetaNetX MNXR103230.
- H2O + 1-tetradec-7-enoyl-sn-glycerol 3-phosphate -> H+ + Tetradecenoate (n-C14:1) + Glycerol 3-phosphate in the periplasm. Lysophospholipase L1 (2-acylglycerophosphotidate, n-C14:1) (periplasm) (EC 3.1.1.5), encoded by G_MDC6160579__46__1 [MDC6160579.1]. MetaNetX MNXR101143.
- 1-octadecanoyl-sn-glycerol 3-phosphate + H2O -> H+ + Octadecanoate (n-C18:0) + Glycerol 3-phosphate in the periplasm. Lysophospholipase L1 (2-acylglycerophosphotidate, n-C18:0) (periplasm) (EC 3.1.1.5), encoded by G_MDC6160579__46__1 [MDC6160579.1]. MetaNetX MNXR101146.
- H2O + Phosphatidylglycerophosphate (didodecanoyl, n-C12:0) -> Phosphatidylglycerol (didodecanoyl, n-C12:0) + Phosphate in the periplasm. Phosphatidylglycerol phosphate phosphatase (periplasm, n-C14:0) (EC 3.1.3.27), encoded by G_MDC6164965__46__1 [MDC6164965.1]. MetaNetX MNXR102560.
- H2O + Phosphatidylglycerophosphate (dioctadec-11-enoyl, n-C18:1) -> Phosphatidylglycerol (dioctadec-11-enoyl, n-C18:1) + Phosphate in the periplasm. Phosphatidylglycerol phosphate phosphatase (periplasm, n-C18:1) (EC 3.1.3.27), encoded by G_MDC6164965__46__1 [MDC6164965.1]. MetaNetX MNXR102567.
- 2-Acyl-sn-glycero-3-phosphoethanolamine (n-C16:0) + H2O -> H+ + Sn-Glycero-3-phosphoethanolamine + Hexadecanoate (n-C16:0) in the cytoplasm. Lysophospholipase L2 (2-acylglycerophosphoethanolamine, n-C16:0) (EC 3.1.1.5), encoded by G_MDC6160579__46__1 [MDC6160579.1]. MetaNetX MNXR101186.
- ATP + 2-Acyl-sn-glycero-3-phosphoethanolamine (n-C16:0) + Hexadecanoate (n-C16:0) -> Diphosphate + Phosphatidylethanolamine (dihexadecanoyl, n-C16:0) + AMP in the cytoplasm. 2-acyl-glycerophospho-ethanolamine acyltransferase (n-C16:0) (EC 2.3.1.40), encoded by G_MDC6164475__46__1 [MDC6164475.1] or G_MDC6165537__46__1 [MDC6165537.1] or G_MDC6165177__46__1 [MDC6165177.1] or G_MDC6160020__46__1 [MDC6160020.1] or G_MDC6164785__46__1 [MDC6164785.1] or G_MDC6160441__46__1 [MDC6160441.1]. MetaNetX MNXR94760.
- ATP + 2-Acyl-sn-glycero-3-phosphoglycerol (n-C16:0) + Hexadecanoate (n-C16:0) -> Diphosphate + Phosphatidylglycerol (dihexadecanoyl, n-C16:0) + AMP in the cytoplasm. 2-acyl-glycerophospho-glycerol acyltransferase (n-C16:0), encoded by G_MDC6160441__46__1 [MDC6160441.1]. MetaNetX MNXR94774.
- ATP + 1,2-Diacyl-sn-glycerol (ditetradecanoyl, n-C14:0) -> H+ + ADP + 1,2-ditetradecanoyl-sn-glycerol 3-phosphate in the cytoplasm. Diacylglycerol kinase (n-C14:0), encoded by G_MDC6164961__46__1 [MDC6164961.1]. MetaNetX MNXR97092.
- ATP + 1,2-Diacyl-sn-glycerol (dihexadecanoyl, n-C16:0) -> 1,2-dihexadecanoyl-sn-glycerol 3-phosphate + H+ + ADP in the cytoplasm. Diacylglycerol kinase (n-C16:0) (EC 2.7.1.107), encoded by G_MDC6164961__46__1 [MDC6164961.1]. MetaNetX MNXR97094.
- ATP + 1,2-Diacyl-sn-glycerol (ditetradec-7-enoyl, n-C14:1) -> H+ + 1,2-ditetradec-7-enoyl-sn-glycerol 3-phosphate + ADP in the cytoplasm. Diacylglycerol kinase (n-C14:1), encoded by G_MDC6164961__46__1 [MDC6164961.1]. MetaNetX MNXR97093.
- ATP + 1,2-Diacyl-sn-glycerol (dihexadec-9-enoyl, n-C16:1) -> H+ + ADP + 1,2-dihexadec-9-enoyl-sn-glycerol 3-phosphate in the cytoplasm. Diacylglycerol kinase (n-C16:1), encoded by G_MDC6164961__46__1 [MDC6164961.1]. MetaNetX MNXR97097.
- H2O + Phosphatidylglycerophosphate (dihexadec-9-enoyl, n-C16:1) -> Phosphatidylglycerol (dihexadec-9-enoyl, n-C16:1) + Phosphate in the periplasm. Phosphatidylglycerol phosphate phosphatase (periplasm, n-C16:1) (EC 3.1.3.27), encoded by G_MDC6164965__46__1 [MDC6164965.1]. MetaNetX MNXR102565.
- ATP + 1,2-Diacyl-sn-glycerol (dioctadecanoyl, n-C18:0) -> H+ + ADP + 1,2-dioctadecanoyl-sn-glycerol 3-phosphate in the cytoplasm. Diacylglycerol kinase (n-C18:0), encoded by G_MDC6164961__46__1 [MDC6164961.1]. MetaNetX MNXR97098.
- ATP + 1,2-Diacyl-sn-glycerol (dioctadec-11-enoyl, n-C18:1) -> H+ + 1,2-dioctadec-11-enoyl-sn-glycerol 3-phosphate + ADP in the cytoplasm. Diacylglycerol kinase (n-C18:1), encoded by G_MDC6164961__46__1 [MDC6164961.1]. MetaNetX MNXR97100.
- 1-dodecanoyl-sn-glycerol 3-phosphate + H2O -> H+ + Dodecanoate (n-C12:0) + Glycerol 3-phosphate in the periplasm. Lysophospholipase L1 (2-acylglycerophosphotidate, n-C12:0) (periplasm) (EC 3.1.1.5), encoded by G_MDC6160579__46__1 [MDC6160579.1]. MetaNetX MNXR101141.
- H2O + 1-tetradecanoyl-sn-glycerol 3-phosphate -> H+ + Tetradecanoate (n-C14:0) + Glycerol 3-phosphate in the periplasm. Lysophospholipase L1 (2-acylglycerophosphotidate, n-C14:0) (periplasm) (EC 3.1.1.5), encoded by G_MDC6160579__46__1 [MDC6160579.1]. MetaNetX MNXR101142.
- 2-dodecanoyl-sn-glycerol 3-phosphate + H2O -> 2 H+ + Glycerol 3-phosphate + Dodecanoate (n-C12:0) in the cytoplasm. Lysophospholipase L2 (2-acylglycerophosphotidate, n-C12:0) (EC 3.1.1.5), encoded by G_MDC6160579__46__1 [MDC6160579.1]. MetaNetX MNXR101162.
- 2-Acyl-sn-glycero-3-phosphoethanolamine (n-C12:0) + ATP + Dodecanoate (n-C12:0) -> Phosphatidylethanolamine (didodecanoyl, n-C12:0) + Diphosphate + AMP in the cytoplasm. 2-acyl-glycerophospho-ethanolamine acyltransferase (n-C12:0), encoded by G_MDC6164475__46__1 [MDC6164475.1] or G_MDC6165537__46__1 [MDC6165537.1] or G_MDC6165177__46__1 [MDC6165177.1] or G_MDC6160020__46__1 [MDC6160020.1] or G_MDC6164785__46__1 [MDC6164785.1] or G_MDC6160441__46__1 [MDC6160441.1]. MetaNetX MNXR94757.
- 2-Acyl-sn-glycero-3-phosphoglycerol (n-C12:0) + ATP + Dodecanoate (n-C12:0) -> Phosphatidylglycerol (didodecanoyl, n-C12:0) + Diphosphate + AMP in the cytoplasm. 2-acyl-glycerophospho-glycerol acyltransferase (n-C12:0), encoded by G_MDC6164475__46__1 [MDC6164475.1] or G_MDC6165537__46__1 [MDC6165537.1] or G_MDC6165177__46__1 [MDC6165177.1] or G_MDC6160020__46__1 [MDC6160020.1] or G_MDC6164785__46__1 [MDC6164785.1] or G_MDC6160441__46__1 [MDC6160441.1]. MetaNetX MNXR94771.
- H2O + 1-hexadec-9-enoyl-sn-glycerol 3-phosphate -> H+ + Glycerol 3-phosphate + Hexadecenoate (n-C16:1) in the periplasm. Lysophospholipase L1 (2-acylglycerophosphotidate, n-C16:1) (periplasm), encoded by G_MDC6160579__46__1 [MDC6160579.1]. MetaNetX MNXR101145.
- H2O + 1-hexadecanoyl-sn-glycerol 3-phosphate -> Hexadecanoate (n-C16:0) + H+ + Glycerol 3-phosphate in the periplasm. Lysophospholipase L1 (2-acylglycerophosphotidate, n-C16:0) (periplasm) (EC 3.1.1.5), encoded by G_MDC6160579__46__1 [MDC6160579.1]. MetaNetX MNXR101144.
- 2-tetradecanoyl-sn-glycerol 3-phosphate + H2O -> 2 H+ + Glycerol 3-phosphate + Tetradecanoate (n-C14:0) in the cytoplasm. Lysophospholipase L2 (2-acylglycerophosphotidate, n-C14:0) (EC 3.1.1.5), encoded by G_MDC6160579__46__1 [MDC6160579.1]. MetaNetX MNXR101163.
- 2-Acyl-sn-glycero-3-phosphoethanolamine (n-C14:0) + ATP + Tetradecanoate (n-C14:0) -> Diphosphate + Phosphatidylethanolamine (ditetradecanoyl, n-C14:0) + AMP in the cytoplasm. 2-acyl-glycerophospho-ethanolamine acyltransferase (n-C14:0), encoded by G_MDC6164475__46__1 [MDC6164475.1] or G_MDC6165537__46__1 [MDC6165537.1] or G_MDC6165177__46__1 [MDC6165177.1] or G_MDC6160020__46__1 [MDC6160020.1] or G_MDC6164785__46__1 [MDC6164785.1] or G_MDC6160441__46__1 [MDC6160441.1]. MetaNetX MNXR94758.
- ATP + Tetradecanoate (n-C14:0) + 2-Acyl-sn-glycero-3-phosphoglycerol (n-C14:0) -> Diphosphate + AMP + Phosphatidylglycerol (ditetradecanoyl, n-C14:0) in the cytoplasm. 2-acyl-glycerophospho-glycerol acyltransferase (n-C14:0), encoded by G_MDC6164475__46__1 [MDC6164475.1] or G_MDC6165537__46__1 [MDC6165537.1] or G_MDC6165177__46__1 [MDC6165177.1] or G_MDC6160020__46__1 [MDC6160020.1] or G_MDC6164785__46__1 [MDC6164785.1] or G_MDC6160441__46__1 [MDC6160441.1]. MetaNetX MNXR94772.
- 2-hexadecanoyl-sn-glycerol 3-phosphate + H2O -> 2 H+ + Glycerol 3-phosphate + Hexadecanoate (n-C16:0) in the cytoplasm. Lysophospholipase L2 (2-acylglycerophosphotidate, n-C16:0) (EC 3.1.1.5), encoded by G_MDC6160579__46__1 [MDC6160579.1]. MetaNetX MNXR101165.
- H2O + 2-hexadec-9-enoyl-sn-glycerol 3-phosphate -> 2 H+ + Hexadecenoate (n-C16:1) + Glycerol 3-phosphate in the cytoplasm. Lysophospholipase L2 (2-acylglycerophosphotidate, n-C16:1), encoded by G_MDC6160579__46__1 [MDC6160579.1]. MetaNetX MNXR101166.
- Hexadecenoate (n-C16:1) + ATP + 2-Acyl-sn-glycero-3-phosphoethanolamine (n-C16:1) -> Diphosphate + Phosphatidylethanolamine (dihexadec-9enoyl, n-C16:1) + AMP in the cytoplasm. 2-acyl-glycerophospho-ethanolamine acyltransferase (n-C16:1), encoded by G_MDC6160441__46__1 [MDC6160441.1]. MetaNetX MNXR94761.
- Hexadecenoate (n-C16:1) + ATP + 2-Acyl-sn-glycero-3-phosphoglycerol (n-C16:1) -> Phosphatidylglycerol (dihexadec-9-enoyl, n-C16:1) + Diphosphate + AMP in the cytoplasm. 2-acyl-glycerophospho-glycerol acyltransferase (n-C16:1), encoded by G_MDC6164475__46__1 [MDC6164475.1] or G_MDC6165537__46__1 [MDC6165537.1] or G_MDC6165177__46__1 [MDC6165177.1] or G_MDC6160020__46__1 [MDC6160020.1] or G_MDC6164785__46__1 [MDC6164785.1] or G_MDC6160441__46__1 [MDC6160441.1]. MetaNetX MNXR94775.
- 2-octadecanoyl-sn-glycerol 3-phosphate + H2O -> 2 H+ + Glycerol 3-phosphate + Octadecanoate (n-C18:0) in the cytoplasm. Lysophospholipase L2 (2-acylglycerophosphotidate, n-C18:0) (EC 3.1.1.5), encoded by G_MDC6160579__46__1 [MDC6160579.1]. MetaNetX MNXR101167.
- H+ + Phosphate + Myristoyl-ACP (n-C14:0ACP) -> Tetradecanoyl-phosphate (n-C14:0) + Acyl carrier protein in the cytoplasm. Acyl-(acyl carrier protein):phosphate acyltransferase (C14:0), encoded by G_MDC6161520__46__1 [MDC6161520.1] and G_MDC6161524__46__1 [MDC6161524.1]. MetaNetX MNXR95396.
- Tetradecanoyl-phosphate (n-C14:0) + H2O -> 2 H+ + Phosphate + Tetradecanoate (n-C14:0) in the cytoplasm. Acylphosphatase (C14:0), encoded by G_MDC6162560__46__1 [MDC6162560.1]. MetaNetX MNXR95877.
- H+ + Cis-tetradec-7-enoyl-[acyl-carrier protein] (n-C14:1) + Phosphate -> Tetradecanoyl-phosphate (n-C14:1) + Acyl carrier protein in the cytoplasm. Acyl-(acyl carrier protein):phosphate acyltransferase (C14:1), encoded by G_MDC6161520__46__1 [MDC6161520.1] and G_MDC6161524__46__1 [MDC6161524.1]. MetaNetX MNXR95397.
- Tetradecanoyl-phosphate (n-C14:1) + H2O -> 2 H+ + Phosphate + Tetradecenoate (n-C14:1) in the cytoplasm. Acylphosphatase (C14:1), encoded by G_MDC6162560__46__1 [MDC6162560.1]. MetaNetX MNXR95878.
- H+ + Cis-hexadec-9-enoyl-[acyl-carrier protein] (n-C16:1) + Phosphate -> Hexadecanoyl-phosphate (n-C16:1) + Acyl carrier protein in the cytoplasm. Acyl-(acyl carrier protein):phosphate acyltransferase (C16:1), encoded by G_MDC6161524__46__1 [MDC6161524.1]. MetaNetX MNXR95399.
- Hexadecanoyl-phosphate (n-C16:1) + H2O -> 2 H+ + Hexadecenoate (n-C16:1) + Phosphate in the cytoplasm. Acylphosphatase (C16:1), encoded by G_MDC6162560__46__1 [MDC6162560.1]. MetaNetX MNXR95880.
- H+ + Phosphate + Octadecanoyl-ACP (n-C18:0ACP) -> Octadecanoyl-phosphate (n-C18:0) + Acyl carrier protein in the cytoplasm. Acyl-(acyl carrier protein):phosphate acyltransferase (C18:0), encoded by G_MDC6161524__46__1 [MDC6161524.1]. MetaNetX MNXR95400.
- H2O + Octadecanoyl-phosphate (n-C18:0) -> 2 H+ + Octadecanoate (n-C18:0) + Phosphate in the cytoplasm. Acylphosphatase (C18:0), encoded by G_MDC6162560__46__1 [MDC6162560.1]. MetaNetX MNXR95881.
- H+ + Phosphate + Dodecanoyl-ACP (n-C12:0ACP) -> Dodecanoly-phosphate (n-C12:0) + Acyl carrier protein in the cytoplasm. Acyl-(acyl carrier protein):phosphate acyltransferase (C12:0), encoded by G_MDC6161524__46__1 [MDC6161524.1] and G_MDC6161520__46__1 [MDC6161520.1]. MetaNetX MNXR95395.
- Dodecanoly-phosphate (n-C12:0) + H2O -> 2 H+ + Phosphate + Dodecanoate (n-C12:0) in the cytoplasm. Acylphosphatase (C12:0), encoded by G_MDC6162560__46__1 [MDC6162560.1]. MetaNetX MNXR95876.
- H+ + Phosphate + Palmitoyl-ACP (n-C16:0ACP) -> Hexadecanoyl-phosphate (n-C16:0) + Acyl carrier protein in the cytoplasm. Acyl-(acyl carrier protein):phosphate acyltransferase (C16:0), encoded by G_MDC6161520__46__1 [MDC6161520.1] and G_MDC6161524__46__1 [MDC6161524.1]. MetaNetX MNXR95398.
- Hexadecanoyl-phosphate (n-C16:0) + H2O -> 2 H+ + Phosphate + Hexadecanoate (n-C16:0) in the cytoplasm. Acylphosphatase (C16:0), encoded by G_MDC6162560__46__1 [MDC6162560.1]. MetaNetX MNXR95879.
- H+ + Phosphate + Cis-octadec-11-enoyl-[acyl-carrier protein] (n-C18:1) -> Octadecanoyl-phosphate (n-C18:1) + Acyl carrier protein in the cytoplasm. Acyl-(acyl carrier protein):phosphate acyltransferase (C18:1), encoded by G_MDC6161520__46__1 [MDC6161520.1] and G_MDC6161524__46__1 [MDC6161524.1]. MetaNetX MNXR95401.
- H2O + Octadecanoyl-phosphate (n-C18:1) -> 2 H+ + Octadecenoate (n-C18:1) + Phosphate in the cytoplasm. Acylphosphatase (C18:1), encoded by G_MDC6162560__46__1 [MDC6162560.1]. MetaNetX MNXR95882.
- Octadecenoate (n-C18:1) + ATP + 2-Acyl-sn-glycero-3-phosphoglycerol (n-C18:1) -> Diphosphate + Phosphatidylglycerol (dioctadec-11-enoyl, n-C18:1) + AMP in the cytoplasm. 2-acyl-glycerophospho-glycerol acyltransferase (n-C18:1), encoded by G_MDC6160441__46__1 [MDC6160441.1]. MetaNetX MNXR94777.
- Octadecenoate (n-C18:1) + ATP + 2-Acyl-sn-glycero-3-phosphoethanolamine (n-C18:1) -> Phosphatidylethanolamine (dioctadec-11-enoyl, n-C18:1) + Diphosphate + AMP in the cytoplasm. 2-acyl-glycerophospho-ethanolamine acyltransferase (n-C18:1), encoded by G_MDC6164475__46__1 [MDC6164475.1] or G_MDC6165537__46__1 [MDC6165537.1] or G_MDC6165177__46__1 [MDC6165177.1] or G_MDC6160020__46__1 [MDC6160020.1] or G_MDC6164785__46__1 [MDC6164785.1] or G_MDC6160441__46__1 [MDC6160441.1]. MetaNetX MNXR94763.
- H2O + 1-octadec-11-enoyl-sn-glycerol 3-phosphate -> Octadecenoate (n-C18:1) + H+ + Glycerol 3-phosphate in the periplasm. Lysophospholipase L1 (2-acylglycerophosphotidate, n-C18:1) (periplasm), encoded by G_MDC6162003__46__1 [MDC6162003.1]. MetaNetX MNXR101147.
- H2O + 1-Acyl-sn-glycero-3-phosphoglycerol (n-C14:0) -> H+ + Tetradecanoate (n-C14:0) + Glycerophosphoglycerol in the periplasm. Lysophospholipase L1 (2-acylglycerophosphoglycerol, n-C14:0) (periplasm), encoded by G_MDC6162003__46__1 [MDC6162003.1]. MetaNetX MNXR101156.
- H2O + 1-Acyl-sn-glycero-3-phosphoethanolamine (n-C16:1) -> H+ + Sn-Glycero-3-phosphoethanolamine + Hexadecenoate (n-C16:1) in the periplasm. Lysophospholipase L1 (2-acylglycerophosphoethanolamine, n-C16:1) (periplasm), encoded by G_MDC6162003__46__1 [MDC6162003.1]. MetaNetX MNXR101152.
- H2O + Sn-Glycero-3-phosphoethanolamine -> H+ + Glycerol 3-phosphate + Ethanolamine in the periplasm. Glycerophosphodiester phosphodiesterase (Glycerophosphoethanolamine) (EC 3.1.4.46, 3.1.4.2), encoded by G_MDC6162000__46__1 [MDC6162000.1]. Rhea 29320, 29322; KEGG R01470; MetaNetX MNXR100411.
- H2O + 1-Acyl-sn-glycero-3-phosphoethanolamine (n-C14:0) -> H+ + Sn-Glycero-3-phosphoethanolamine + Tetradecanoate (n-C14:0) in the periplasm. Lysophospholipase L1 (2-acylglycerophosphoethanolamine, n-C14:0) (periplasm), encoded by G_MDC6162003__46__1 [MDC6162003.1]. MetaNetX MNXR101149.
- H2O + 1-Acyl-sn-glycero-3-phosphoglycerol (n-C12:0) -> H+ + Glycerophosphoglycerol + Dodecanoate (n-C12:0) in the periplasm. Lysophospholipase L1 (2-acylglycerophosphoglycerol, n-C12:0) (periplasm), encoded by G_MDC6162003__46__1 [MDC6162003.1]. MetaNetX MNXR101155.
- H2O + 1-Acyl-sn-glycero-3-phosphoglycerol (n-C16:1) -> H+ + Glycerophosphoglycerol + Hexadecenoate (n-C16:1) in the periplasm. Lysophospholipase L1 (2-acylglycerophosphoglycerol, n-C16:1) (periplasm), encoded by G_MDC6162003__46__1 [MDC6162003.1]. MetaNetX MNXR101159.
- H2O + 1-Acyl-sn-glycero-3-phosphoglycerol (n-C16:0) -> Hexadecanoate (n-C16:0) + H+ + Glycerophosphoglycerol in the periplasm. Lysophospholipase L1 (2-acylglycerophosphoglycerol, n-C16:0) (periplasm), encoded by G_MDC6162003__46__1 [MDC6162003.1]. MetaNetX MNXR101158.
- H2O + 1-Acyl-sn-glycero-3-phosphoethanolamine (n-C18:1) -> Octadecenoate (n-C18:1) + H+ + Sn-Glycero-3-phosphoethanolamine in the periplasm. Lysophospholipase L1 (2-acylglycerophosphoethanolamine, n-C18:1) (periplasm), encoded by G_MDC6162003__46__1 [MDC6162003.1]. MetaNetX MNXR101154.
- H2O + 1-Acyl-sn-glycero-3-phosphoethanolamine (n-C18:0) -> H+ + Sn-Glycero-3-phosphoethanolamine + Octadecanoate (n-C18:0) in the periplasm. Lysophospholipase L1 (2-acylglycerophosphoethanolamine, n-C18:0) (periplasm), encoded by G_MDC6162003__46__1 [MDC6162003.1]. MetaNetX MNXR143196.
- H2O + 1-Acyl-sn-glycero-3-phosphoethanolamine (n-C16:0) -> Hexadecanoate (n-C16:0) + H+ + Sn-Glycero-3-phosphoethanolamine in the periplasm. Lysophospholipase L1 (2-acylglycerophosphoethanolamine, n-C16:0) (periplasm), encoded by G_MDC6162003__46__1 [MDC6162003.1]. Rhea 40891, 40893; MetaNetX MNXR101151.
- H2O + 1-Acyl-sn-glycero-3-phosphoethanolamine (n-C14:1) -> H+ + Sn-Glycero-3-phosphoethanolamine + Tetradecenoate (n-C14:1) in the periplasm. Lysophospholipase L1 (2-acylglycerophosphoethanolamine, n-C14:1) (periplasm), encoded by G_MDC6162003__46__1 [MDC6162003.1]. MetaNetX MNXR101150.
- H2O + 1-Acyl-sn-glycero-3-phosphoglycerol (n-C18:1) -> Octadecenoate (n-C18:1) + H+ + Glycerophosphoglycerol in the periplasm. Lysophospholipase L1 (2-acylglycerophosphoglycerol, n-C18:1) (periplasm), encoded by G_MDC6162003__46__1 [MDC6162003.1]. MetaNetX MNXR101161.
- H2O + 1-Acyl-sn-glycero-3-phosphoglycerol (n-C18:0) -> H+ + Octadecanoate (n-C18:0) + Glycerophosphoglycerol in the periplasm. Lysophospholipase L1 (2-acylglycerophosphoglycerol, n-C18:0) (periplasm), encoded by G_MDC6162003__46__1 [MDC6162003.1]. MetaNetX MNXR101160.
- H+ + Nicotinamide adenine dinucleotide - reduced + Acetol cytosol -> Nicotinamide adenine dinucleotide + (R)-Propane-1,2-diol in the cytoplasm. Aldose reductase (acetol), encoded by G_MDC6161211__46__1 [MDC6161211.1]. MetaNetX MNXR95790.
- ATP + 1,2-Diacyl-sn-glycerol (didodecanoyl, n-C12:0) -> H+ + ADP + 1,2-didodecanoyl-sn-glycerol 3-phosphate in the cytoplasm. Diacylglycerol kinase (n-C12:0), encoded by G_MDC6163835__46__1 [MDC6163835.1]. MetaNetX MNXR97091.
- H2O + 1,2-dioctadecanoyl-sn-glycerol 3-phosphate -> Octadecanoate (n-C18:0) + 2-octadecanoyl-sn-glycerol 3-phosphate in the periplasm. Phospholipase A1 (phosphatidate, n-C18:0) (periplasm) (EC 3.1.1.32), encoded by G_MDC6163575__46__1 [MDC6163575.1]. MetaNetX MNXR102972.
- H2O + 1,2-dihexadecanoyl-sn-glycerol 3-phosphate -> Hexadecanoate (n-C16:0) + 2-hexadecanoyl-sn-glycerol 3-phosphate in the periplasm. Phospholipase A1 (phosphatidate, n-C16:0) (periplasm) (EC 3.1.1.32), encoded by G_MDC6163575__46__1 [MDC6163575.1]. MetaNetX MNXR102970.
- H2O + 1,2-ditetradec-7-enoyl-sn-glycerol 3-phosphate -> 2-tetradec-7-enoyl-sn-glycerol 3-phosphate + Tetradecenoate (n-C14:1) in the periplasm. Phospholipase A1 (phosphatidate, n-C14:1) (periplasm) (EC 3.1.1.32), encoded by G_MDC6163575__46__1 [MDC6163575.1]. MetaNetX MNXR102969.
- H2O + 1,2-ditetradecanoyl-sn-glycerol 3-phosphate -> 2-tetradecanoyl-sn-glycerol 3-phosphate + Tetradecanoate (n-C14:0) in the periplasm. Phospholipase A1 (phosphatidate, n-C14:0) (periplasm) (EC 3.1.1.32), encoded by G_MDC6163575__46__1 [MDC6163575.1]. MetaNetX MNXR102968.
- H2O + 1,2-didodecanoyl-sn-glycerol 3-phosphate -> Dodecanoate (n-C12:0) + 2-dodecanoyl-sn-glycerol 3-phosphate in the periplasm. Phospholipase A1 (phosphatidate, n-C12:0) (periplasm) (EC 3.1.1.32), encoded by G_MDC6163575__46__1 [MDC6163575.1]. MetaNetX MNXR102967.
- H2O + Phosphatidylethanolamine (didodecanoyl, n-C12:0) -> H+ + 1-Acyl-sn-glycero-3-phosphoethanolamine (n-C12:0) + Dodecanoate (n-C12:0) in the periplasm. Phospholipase A2 (phosphatidylethanolamine, n-C12:0) (periplasm), encoded by G_MDC6163575__46__1 [MDC6163575.1]. MetaNetX MNXR102996.
- H2O + 1-Acyl-sn-glycero-3-phosphoethanolamine (n-C12:0) -> H+ + Sn-Glycero-3-phosphoethanolamine + Dodecanoate (n-C12:0) in the periplasm. Lysophospholipase L1 (2-acylglycerophosphoethanolamine, n-C12:0) (periplasm), encoded by G_MDC6162003__46__1 [MDC6162003.1]. MetaNetX MNXR101148.
- H2O + Phosphatidylethanolamine (dioctadecanoyl, n-C18:0) -> H+ + Octadecanoate (n-C18:0) + 2-Acyl-sn-glycero-3-phosphoethanolamine (n-C18:0) in the periplasm. Phospholipase A1 (phosphatidylethanolamine, n-C18:0) (periplasm) (EC 3.1.1.32), encoded by G_MDC6163575__46__1 [MDC6163575.1]. MetaNetX MNXR102979.
- H2O + Phosphatidylethanolamine (dihexadecanoyl, n-C16:0) -> Hexadecanoate (n-C16:0) + H+ + 2-Acyl-sn-glycero-3-phosphoethanolamine (n-C16:0) in the periplasm. Phospholipase A1 (phosphatidylethanolamine, n-C16:0) (periplasm) (EC 3.1.1.32), encoded by G_MDC6163575__46__1 [MDC6163575.1]. MetaNetX MNXR102977.
- Phosphatidylethanolamine (ditetradecanoyl, n-C14:0) + H2O -> 2-Acyl-sn-glycero-3-phosphoethanolamine (n-C14:0) + H+ + Tetradecanoate (n-C14:0) in the periplasm. Phospholipase A1 (phosphatidylethanolamine, n-C14:0) (periplasm), encoded by G_MDC6163575__46__1 [MDC6163575.1]. MetaNetX MNXR102975.
- Applipoprotein + Phosphatidylethanolamine (dihexadecanoyl, n-C16:0) -> Lipoprotein + 2-Acyl-sn-glycero-3-phosphoethanolamine (n-C16:0) in the periplasm. Apolipoprotein N-acyltransferase (phosphatidylethanolamine, periplasm), encoded by G_MDC6164897__46__1 [MDC6164897.1]. MetaNetX MNXR95782.

Subsystem: Glycerophospholipid metabolism